34105.52 (emmamglass/PATHGENN): Steroid biosynthesis
Organism: Streptobacillus moniliformis
4 reactions and 1 gene.
The model file names no subsystems; reactions are grouped by the subsystem or pathway that their identifiers have in BiGG, VMH, KEGG or MetaCyc, so a group may be only a fragment of its pathway.
Identifiers like hhy:Halhy_6584 are KEGG genes, often of other species, which seem to stand in for this genome's matching genes.

1. 5alpha-cholest-7-en-3beta-ol, NAD(P)H:oxygen 5-oxidoreductase (rxn15679_c), EC 1.14.21.6
   Episterol + NADP <-> 5-Dehydroepisterol + NADPH + H+  (cytosol)
   Genes: hhy:Halhy_6584

2. R07491 (rxn33738_c), EC 1.14.21.6, 1.3.3.-
   Episterol <-> 2 H+ + 5-Dehydroepisterol  (cytosol)
   Genes: hhy:Halhy_6584

3. rxn07317 (rxn07317_c), EC 1.14.21.6
   delta7-Avenasterol <-> 5-Dehydroavenasterol + 2 H+  (cytosol)
   Genes: hhy:Halhy_6584

4. Delta7-Sterol-C5(6)-Desaturase (rxn35629_c), EC 1.14.21.6
   Lathosterol + NADPH + O2 + H+ -> Provitamin D3 + 2 H2O + NADP  (cytosol)
   Genes: hhy:Halhy_6584